Methylglyoxal Metabolism|Glycerolipid and Glycerophospholipid Metabolism in Bacteria|Entner-Doudoroff Pathway|Pyruvate metabolism II: acetyl-CoA, acetogenesis from pyruvate in an organism or community that the file does not name
Subsystem of MEintmetabat1091Balanced (celawson87/reverseEcology), a genome-scale metabolic model of an organism or community that the file does not name. It holds 6 reactions and 3 genes.

1. aldehyde dehydrogenase (glyoxylate, NAD)
   NAD + H2O + Glyoxalate <-> 2 H+ + NADH + Oxalate  (cytoplasm)
   Genes: kb|g.236095.CDS.1693 or kb|g.236095.CDS.642 or kb|g.236095.CDS.1538

2. Imidazole acetaldehyde:NAD+ oxidoreductase, EC 1.2.1.3
   NAD + H2O + Imidazole acetaldehyde -> 2 H+ + NADH + 4-Imidazoleacetate  (cytoplasm)
   Genes: kb|g.236095.CDS.1693 or kb|g.236095.CDS.642 or kb|g.236095.CDS.1538

3. Acetaldehyde:NAD+ oxidoreductase, EC 1.2.1.3, 1.2.1.5
   Acetaldehyde + NAD + H2O -> Acetate + 2 H+ + NADH  (cytoplasm)
   Genes: kb|g.236095.CDS.1693 or kb|g.236095.CDS.642 or kb|g.236095.CDS.1538

4. 4-Aminobutyraldehyde:NAD+ oxidoreductase, EC 1.2.1.3
   H2O + NADP + 4-Aminobutanal -> 2 H+ + NADPH + GABA  (cytoplasm)
   Genes: kb|g.236095.CDS.1693 or kb|g.236095.CDS.642 or kb|g.236095.CDS.1538

5. aldehyde dehydrogenase (aminoacetaldehyde, NAD)
   NAD + H2O + Aminoacetaldehyde -> Glycine + 2 H+ + NADH  (cytoplasm)
   Genes: kb|g.236095.CDS.1693 or kb|g.236095.CDS.642 or kb|g.236095.CDS.1538

6. D-Glyceraldehyde:NAD+ oxidoreductase, EC 1.2.1.3
   NAD + H2O + D-Glyceraldehyde -> 2 H+ + NADH + Glycerate  (cytoplasm)
   Genes: kb|g.236095.CDS.1693 or kb|g.236095.CDS.642 or kb|g.236095.CDS.1538

Genes: kb|g.236095.CDS.1693, kb|g.236095.CDS.642, kb|g.236095.CDS.1538